AGORA2 Cutibacterium acnes HL110PA3: genome-scale metabolic model of Cutibacterium acnes HL110PA3 (version 2.01)
AGORA2 reconstructs the metabolism of human-associated microbes: drafts from KBase/ModelSEED refined with the DEMETER pipeline (Heinken et al. 2023, PMID 36658342).

The model has 2338 reactions, 2121 metabolites and 1113 genes. Metabolites by compartment: cytosol 1666, extracellular space 455.

Subsystems (reactions, genes):
- Exchange/demand reaction: 475, 111
- Transport, extracellular: 463, 115
- Drug metabolism: 171, 2
- Glycerophospholipid metabolism: 161, 63
- Fatty acid synthesis: 117, 11
- Nucleotide interconversion: 71, 45
- Cell wall biosynthesis: 52, 27
- Glycolysis/gluconeogenesis: 34, 49
- Xenobiotics metabolism: 33, 23
- Valine, leucine, and isoleucine metabolism: 30, 24
- Folate metabolism: 30, 30
- Vitamin B12 metabolism: 28, 28
- Arginine and proline metabolism: 26, 32
- Reactions with no subsystem: 23, 52
- Pentose phosphate pathway: 22, 33
- Citric acid cycle: 21, 29
- Ubiquinone and other terpenoid-quinone biosynthesis: 20, 10
- Fructose and mannose metabolism: 19, 45
- Histidine metabolism: 19, 23
- Pyruvate metabolism: 18, 23
- Pentose and glucuronate interconversions: 18, 27
- Peptide metabolism: 18, 4
- Flavonoid, isoflavonoid, and polyphenol metabolism: 18, 18
- Methionine and cysteine metabolism: 17, 21
- Aminosugar metabolism: 17, 24
- Glycine, serine, alanine, and threonine metabolism: 17, 26
- Terpenoid backbone biosynthesis: 17, 16
- Pyrimidine catabolism: 16, 17
- NAD metabolism: 16, 23
- Starch and sucrose metabolism: 15, 23
- Lysine metabolism: 14, 17
- Phenylalanine metabolism: 14, 20
- Purine catabolism: 13, 13
- Thiamine metabolism: 13, 21
- Vitamin B2 metabolism: 13, 12
- Vitamin B6 metabolism: 12, 16
- Miscellaneous: 12, 17
- Propanoate metabolism: 11, 16
- Tyrosine metabolism: 11, 17
- Purine synthesis: 11, 11
- CoA synthesis: 10, 11
- Alanine and aspartate metabolism: 10, 13
- Tryptophan metabolism: 10, 13
- Pyrimidine synthesis: 10, 12
- Heme synthesis: 10, 11
- Glutamate metabolism: 10, 14
- Urea cycle: 9, 10
- Inositol phosphate metabolism: 8, 13
- Biotin metabolism: 8, 6
- Beta-alanine metabolism: 6, 8
- Sulfur metabolism: 6, 9
- Galactose metabolism: 6, 11
- Sphingolipid metabolism: 6, 3
- Glyoxylate and dicarboxylate metabolism: 5, 3
- N-glycan degradation: 5, 5
- Glutathione metabolism: 5, 8
- Unassigned: 5, 17
- Fatty acid oxidation: 4, 5
- Nucleotide salvage pathway: 4, 7
- Phenylpropanoid biosynthesis: 4, 2
- Cholesterol metabolism: 4, 3
- Zeatin biosynthesis: 3, 3
- Plant polysaccharide degradation: 3, 4
- Nucleotide sugar metabolism: 3, 5
- Squalene and cholesterol synthesis: 3, 5
- Methane metabolism: 3, 2
- Others: 3, 13
- Isoquinoline alkaloid biosynthesis: 3, 3
- Aminobenzoate degradation: 2, 5
- Butanoate metabolism: 2, 1
- Atrazine degradation: 2, 2
- Oxidative phosphorylation: 2, 6
- Cyanoamino acid metabolism: 2, 5
- Benzoate degradation: 2, 2
- Nicotine degradation: 2, 2
- tRNA Charging: 2, 3
- Lipopolysaccharide biosynthesis: 2, 3
- Tetrahydrobiopterin metabolism: 2, 2
- Xylene degradation: 2, 1
- Limonene and pinene degradation: 2, 2
- Vitamin A metabolism: 2, 5
- ROS detoxification: 2, 6
- Carbon fixation pathways in prokaryotes: 1, 1
- Ether lipid metabolism: 1, 1
- Stilbene, coumarine and lignin synthesis: 1, 2
- C5-branched dibasic acid metabolism: 1, 2
- Toluene degradation: 1, 1
- Bile acid metabolism: 1, 1
- Alkaloid synthesis: 1, 1
- Heparan sulfate degradation: 1, 1
- Geraniol degradation: 1, 2
- Ascorbate and aldarate metabolism: 1, 2
- Histone phosphorylation: 1, 2
- Primary amine metabolism: 1, 1
- Nitrogen metabolism: 1, 1
- Oxalate metabolism: 1, 2
- Carbon fixation in photosynthetic organisms: 1, 1
- Taurine and hypotaurine metabolism: 1, 2
- CoA catabolism: 1, 1
- Bile acid synthesis: 1, 4